One subsystem of Path2Models BMID000000141895, a genome-scale metabolic model of Acinetobacter baumannii (strain 1656-2): 83 reactions and 65 genes.
The model assigns no subsystems; reactions are grouped by the KEGG pathway of their KEGG reaction, so a group may be only a fragment of its pathway. Arrows are two-way because the pipeline did not curate directions.

1. ATP:D-ribose-5-phosphate diphosphotransferase, EC 2.7.6.1
   H(+) + AMP + 5-phosphoribosyl diphosphate ⇌ ATP + D-ribose 5-phosphate  (intracellular)
   Genes: ABK1_0826 or ABK1_2330

2. D-Ribose 1,5-phosphomutase, EC 5.4.2.2, 5.4.2.7
   alpha-D-ribose 1-phosphate(2-) ⇌ D-ribose 5-phosphate  (intracellular)
   Genes: ABK1_0875

3. ADP-ribose ribophosphohydrolase, EC 3.6.1.-, 3.6.1.13, 3.6.1.21, 3.6.1.53
   H2O + ADP-D-ribose ⇌ 2 H(+) + AMP + D-ribose 5-phosphate  (intracellular)
   Genes: ABK1_0300

4. 5'-Inosinate phosphoribohydrolase, EC 3.2.2.12
   hypoxanthine + D-ribose 5-phosphate ⇌ IMP(2-) + H2O  (intracellular)
   Genes: ABK1_0024

5. IMP:L-aspartate ligase (GDP-forming), EC 6.3.4.4
   H(+) + IMP(2-) + L-aspartate(1-) + GTP ⇌ 2 H(+) + GDP(2-) + N(6)-(1,2-dicarboxylatoethyl)-AMP(4-) + phosphate  (intracellular)
   Genes: ABK1_1612

6. N6-(1,2-dicarboxyethyl)AMP AMP-lyase (fumarate-forming), EC 4.3.2.2
   AMP + fumarate(2-) ⇌ N(6)-(1,2-dicarboxylatoethyl)-AMP(4-)  (intracellular)
   Genes: ABK1_2769

7. 2'-Deoxyguanosine 5'-diphosphate:oxidized-thioredoxin 2'-oxidoreductase, EC 1.17.4.1
   thioredoxin + GDP(2-) ⇌ thioredoxin disulfide + H2O + dGDP  (intracellular)
   Genes: ABK1_0741 or ABK1_0743

8. ATP:dGMP phosphotransferase, EC 2.7.4.12, 2.7.4.8
   dGDP + ADP ⇌ ATP + dGMP(2-)  (intracellular)
   Genes: ABK1_3421

9. 2'-Deoxyguanosine 5'-monophosphate phosphohydrolase, EC 3.1.3.2, 3.1.3.31, 3.1.3.5, 3.1.3.6, 3.6.1.11
   H2O + dGMP(2-) ⇌ 2'-deoxyguanosine + phosphate  (intracellular)
   Genes: ABK1_2252 or ABK1_2761

10. dGTP triphosphohydrolase, EC 3.1.5.1
   H2O + dGTP(3-) ⇌ H(+) + triphosphate(4-) + 2'-deoxyguanosine  (intracellular)
   Genes: ABK1_2881

11. ATP:deoxyguanosine 5'-phosphotransferase, EC 2.7.1.113, 2.7.1.74
   H(+) + dGMP(2-) + ADP ⇌ ATP + 2'-deoxyguanosine  (intracellular)
   Genes: ABK1_2252 or ABK1_2761

12. 2'-Deoxyguanosine 5'-triphosphate diphosphohydrolase, EC 3.5.4.25, 3.6.1.-, 3.6.1.19, 3.6.1.23, 3.6.1.55, 3.6.1.56
   H2O + dGTP(3-) ⇌ H(+) + diphosphate(3-) + dGMP(2-)  (intracellular)
   Genes: ABK1_0511

13. 5-phosphoribosylamine:diphosphate phospho-alpha-D-ribosyltransferase (glutamate-amidating), EC 2.4.2.14
   H2O + L-glutamine zwitterion + 5-phosphoribosyl diphosphate ⇌ diphosphate(3-) + 5-phosphonato-D-ribosylaminium(1-) + L-glutamate  (intracellular)
   Genes: ABK1_1235

14. Xanthosine-5'-phosphate:L-glutamine amido-ligase (AMP-forming), EC 6.3.4.1, 6.3.5.2
   H2O + 5'-xanthylate(2-) + ATP + L-glutamine zwitterion ⇌ 2 H(+) + diphosphate(3-) + GMP(3-) + AMP + L-glutamate  (intracellular)
   Genes: ABK1_0163 or ABK1_1432

15. 5'-Phosphoribosylformylglycinamide:L-glutamine amido-ligase (ADP-forming), EC 6.3.5.3
   H2O + ATP + L-glutamine zwitterion + N(2)-formyl-N(1)-(5-phospho-D-ribosyl)glycinamide(2-) ⇌ H(+) + 2-(Formamido)-N1-(5-prime-phosphoribosyl)acetamidine + ADP + L-glutamate + phosphate  (intracellular)
   Genes: ABK1_2880

16. 2-(Formamido)-N1-(5-phosphoribosyl)acetamidine cyclo-ligase (ADP-forming), EC 6.3.3.1
   H(+) + ATP + 2-(Formamido)-N1-(5-prime-phosphoribosyl)acetamidine ⇌ H(+) + 5-amino-1-(5-phosphonato-D-ribosyl)imidazol-3-ium + ADP + phosphate  (intracellular)
   Genes: ABK1_2903

17. 5-amino-1-(5-phospho-D-ribosyl)imidazole:carbon-dioxide ligase (ADP-forming), EC 6.3.4.18
   2 H(+) + 5-carboxylatoamino-1-(5-O-phosphonato-D-ribosyl)imidazole(3-) + ADP + phosphate ⇌ ATP + 5-amino-1-(5-phosphonato-D-ribosyl)imidazol-3-ium + bicarbonate  (intracellular)
   Genes: ABK1_0035

18. Xanthosine-5'-phosphate:ammonia ligase (AMP-forming), EC 6.3.4.1, 6.3.5.2
   2 H(+) + diphosphate(3-) + GMP(3-) + AMP ⇌ NH4(+) + 5'-xanthylate(2-) + ATP  (intracellular)
   Genes: ABK1_0163 or ABK1_1432

19. Deoxyadenosine aminohydrolase, EC 3.5.4.17, 3.5.4.4
   H(+) + H2O + 2'-deoxyadenosine ⇌ NH4(+) + 2'-deoxyinosine  (intracellular)
   Genes: ABK1_0696 or ABK1_1603

20. Adenosine aminohydrolase, EC 3.5.4.4
   H(+) + H2O + adenosine ⇌ NH4(+) + inosine  (intracellular)
   Genes: ABK1_0696 or ABK1_1603

21. Inosine 5'-monophosphate phosphohydrolase, EC 3.1.3.1, 3.1.3.31, 3.1.3.5
   inosine + phosphate ⇌ IMP(2-) + H2O  (intracellular)
   Genes: ABK1_2252 or ABK1_2761

22. IMP:NAD+ oxidoreductase, EC 1.1.1.205
   H(+) + NADH(2-) + 5'-xanthylate(2-) ⇌ IMP(2-) + H2O + NAD(+)  (intracellular)
   Genes: ABK1_3567

23. IMP:diphosphate phospho-D-ribosyltransferase, EC 2.4.2.8
   hypoxanthine + 5-phosphoribosyl diphosphate ⇌ diphosphate(3-) + IMP(2-)  (intracellular)
   Genes: ABK1_0024

24. Inosine 5'-triphosphate pyrophosphohydrolase, EC 3.6.1.-, 3.6.1.19, 3.6.1.8
   H2O + ITP(3-) ⇌ H(+) + diphosphate(3-) + IMP(2-)  (intracellular)
   Genes: ABK1_0511

25. IMP 1,2-hydrolase (decyclizing), EC 2.1.2.3, 3.5.4.10
   IMP(2-) + H2O ⇌ 5-formamido-1-(5-phospho-D-ribosyl)imidazole-4-carboxamide(2-)  (intracellular)
   Genes: ABK1_1300

26. 10-Formyltetrahydrofolate:5'-phosphoribosyl-5-amino-4-imidazolecarboxamide formyltransferase, EC 2.1.2.3
   10-formyltetrahydrofolate(2-) + 5-amino-1-(5-phospho-D-ribosyl)imidazole-4-carboxamide(2-) ⇌ 5-formamido-1-(5-phospho-D-ribosyl)imidazole-4-carboxamide(2-) + (6S)-5,6,7,8-tetrahydrofolate  (intracellular)
   Genes: ABK1_1300 or ABK1_1968 or ABK1_2904

27. 5-formaminoimidazole-4-carboxamide-1-beta-D-ribofuranosyl 5'-monophosphate synthetase, EC 6.3.4.-
   ATP + 5-amino-1-(5-phospho-D-ribosyl)imidazole-4-carboxamide(2-) + formate ⇌ 5-formamido-1-(5-phospho-D-ribosyl)imidazole-4-carboxamide(2-) + ADP + phosphate  (intracellular)
   Genes: ABK1_1300

28. 10-Formyltetrahydrofolate:5'-phosphoribosylglycinamide formyltransferase, EC 2.1.2.2
   H(+) + N(2)-formyl-N(1)-(5-phospho-D-ribosyl)glycinamide(2-) + (6S)-5,6,7,8-tetrahydrofolate ⇌ 10-formyltetrahydrofolate(2-) + N(1)-(5-phospho-D-ribosyl)glycinamide(1-)  (intracellular)
   Genes: ABK1_1968 or ABK1_2904 or ABK1_1300

29. 5-Phospho-D-ribosylamine:glycine ligase (ADP-forming), EC 6.3.4.13
   H(+) + N(1)-(5-phospho-D-ribosyl)glycinamide(1-) + ADP + phosphate ⇌ glycine + ATP + 5-phosphonato-D-ribosylaminium(1-)  (intracellular)
   Genes: ABK1_1299

30. ATP:polynucleotide adenylyltransferase, EC 2.7.7.19, 2.7.7.48, 2.7.7.6
   ATP + A 3'-phosphopolynucleotide ⇌ diphosphate(3-) + A 3'-phosphopolynucleotide  (intracellular)
   Genes: ABK1_0330 or ABK1_0331 or ABK1_3303 or ABK1_3422

31. polyribonucleotide:phosphate adenylyltransferase, EC 2.7.7.8
   A 3'-phosphopolynucleotide + phosphate ⇌ A 3'-phosphopolynucleotide + ADP  (intracellular)
   Genes: ABK1_0400

32. polyribonucleotide:phosphate guanylyltransferase, EC 2.7.7.8
   A 3'-phosphopolynucleotide + phosphate ⇌ GDP(2-) + A 3'-phosphopolynucleotide  (intracellular)
   Genes: ABK1_0400

33. GTP:RNA guanylyltransferase (DNA-directed), EC 2.7.7.48, 2.7.7.6
   A 3'-phosphopolynucleotide + GTP ⇌ diphosphate(3-) + A 3'-phosphopolynucleotide  (intracellular)
   Genes: ABK1_0330 or ABK1_0331 or ABK1_3303 or ABK1_3422

34. Deoxyadenosine 5'-triphosphate:DNA deoxynucleotidyltransferase (DNA-directed), EC 2.7.7.7
   diphosphate(3-) + DNA ⇌ dATP + DNA  (intracellular)
   Genes: ABK1_0013 or ABK1_0278 or ABK1_0581 or ABK1_0652 or ABK1_1485 or ABK1_1958 or ABK1_2064

35. ATP:dADP phosphotransferase, EC 2.7.4.6
   ATP + dADP ⇌ dATP + ADP  (intracellular)
   Genes: ABK1_0539

36. dATP:pyruvate 2-O-phosphotransferase, EC 2.7.1.40
   pyruvate + dATP ⇌ H(+) + dADP + phosphoenolpyruvate  (intracellular)
   Genes: ABK1_0539

37. 2'-Deoxyadenosine 5'-diphosphate:oxidized-thioredoxin 2'-oxidoreductase, EC 1.17.4.1
   thioredoxin + ADP ⇌ thioredoxin disulfide + H2O + dADP  (intracellular)
   Genes: ABK1_0741 or ABK1_0743

38. ATP:dAMP phosphotransferase, EC 2.7.4.11, 2.7.4.3
   dADP + ADP ⇌ ATP + dAMP  (intracellular)
   Genes: ABK1_1010

39. 2'-Deoxyadenosine 5'-monophosphate phosphohydrolase, EC 3.1.3.5
   H2O + dAMP ⇌ 2'-deoxyadenosine + phosphate  (intracellular)
   Genes: ABK1_2252 or ABK1_2761

40. ATP:deoxyadenosine 5'-phosphotransferase, EC 2.7.1.74, 2.7.1.76
   H(+) + dAMP + ADP ⇌ ATP + 2'-deoxyadenosine  (intracellular)
   Genes: ABK1_2252 or ABK1_2761

41. ATP:pyruvate 2-O-phosphotransferase, EC 2.7.1.40
   pyruvate + ATP ⇌ H(+) + ADP + phosphoenolpyruvate  (intracellular)
   Genes: ABK1_0539 or ABK1_1323

42. GTP:pyruvate 2-O-phosphotransferase, EC 2.7.1.40
   H(+) + pyruvate + GTP ⇌ H(+) + GDP(2-) + phosphoenolpyruvate  (intracellular)
   Genes: ABK1_0539

43. ATP:GMP phosphotransferase, EC 2.7.4.8
   H(+) + GMP(3-) + ATP ⇌ GDP(2-) + ADP  (intracellular)
   Genes: ABK1_3421

44. guanosine-3',5'-bis(diphosphate) 3'-diphosphohydrolase, EC 3.1.7.2
   H(+) + guanosine 3',5'-bis(diphosphate) + H2O ⇌ diphosphate(3-) + GDP(2-)  (intracellular)
   Genes: ABK1_3423

45. ATP:GDP phosphotransferase, EC 2.7.4.6, 2.7.4.8
   H(+) + GTP + ADP ⇌ ATP + GDP(2-)  (intracellular)
   Genes: ABK1_0539

46. XMP:pyrophosphate phosphoribosyltransferase, EC 2.4.2.22, 2.4.2.8
   9H-xanthine + 5-phosphoribosyl diphosphate ⇌ diphosphate(3-) + 5'-xanthylate(2-)  (intracellular)
   Genes: ABK1_0024 or ABK1_3281

47. GMP:diphosphate 5-phospho-alpha-D-ribosyltransferase, EC 2.4.2.22, 2.4.2.7, 2.4.2.8
   guanine + 5-phosphoribosyl diphosphate ⇌ diphosphate(3-) + GMP(3-)  (intracellular)
   Genes: ABK1_0024 or ABK1_3281

48. Guanosine 5'-monophosphate phosphohydrolase, EC 3.1.3.1, 3.1.3.2, 3.1.3.25, 3.1.3.31, 3.1.3.5, 3.1.3.6, 3.6.1.11
   guanosine + phosphate ⇌ GMP(3-) + H2O  (intracellular)
   Genes: ABK1_2252 or ABK1_2761

49. GTP diphosphohydrolase (diphosphate-forming), EC 3.5.4.25, 3.6.1.19, 3.6.1.55, 3.6.1.8, 3.6.1.9
   H2O + GTP ⇌ H(+) + diphosphate(3-) + GMP(3-)  (intracellular)
   Genes: ABK1_0511

50. Deoxyguanosine 5'-triphosphate:DNA deoxynucleotidyltransferase (DNA-directed), EC 2.7.7.7
   diphosphate(3-) + DNA ⇌ dGTP(3-) + DNA  (intracellular)
   Genes: ABK1_0013 or ABK1_0278 or ABK1_0581 or ABK1_0652 or ABK1_1485 or ABK1_1958 or ABK1_2064

51. ATP:dGDP phosphotransferase, EC 2.7.4.6
   H(+) + ATP + dGDP ⇌ dGTP(3-) + ADP  (intracellular)
   Genes: ABK1_0539

52. dGTP:pyruvate 2-O-phosphotransferase, EC 2.7.1.40
   pyruvate + dGTP(3-) ⇌ H(+) + dGDP + phosphoenolpyruvate  (intracellular)
   Genes: ABK1_0539

53. ATP:sulfate adenylyltransferase, EC 2.7.7.4
   H(+) + ATP + sulfate ⇌ diphosphate(3-) + adenosine 5'-phosphosulfate  (intracellular)
   Genes: ABK1_0986 or ABK1_0987

54. ATP:adenylylsulfate 3'-phosphotransferase, EC 2.7.1.25
   H(+) + 3'-phosphoadenosine-5'-phosphosulfate + ADP ⇌ adenosine 5'-phosphosulfate + ATP  (intracellular)
   Genes: ABK1_2101

55. XTP pyrophosphohydrolase, EC 3.6.1.-, 3.6.1.19
   H(+) + diphosphate(3-) + 5'-xanthylate(2-) ⇌ XTP(3-) + H2O  (intracellular)
   Genes: ABK1_0511

56. 2'-Deoxyinosine-5'-triphosphate pyrophosphohydrolase, EC 3.6.1.-, 3.6.1.19
   dITP + H2O ⇌ H(+) + diphosphate(3-) + dIMP  (intracellular)
   Genes: ABK1_0511

57. Xanthosine 5'-phosphate phosphohydrolase, EC 3.1.3.5
   H2O + 5'-xanthylate(2-) ⇌ xanthosine + phosphate  (intracellular)
   Genes: ABK1_2252 or ABK1_2761

58. hypoxanthine:NAD+ oxidoreductase, EC 1.1.1.204, 1.17.1.4
   H2O + hypoxanthine + NAD(+) ⇌ H(+) + NADH(2-) + 9H-xanthine  (intracellular)
   Genes: ABK1_2676 or ABK1_2677

59. xanthine:NAD+ oxidoreductase, EC 1.1.1.204, 1.17.1.4
   H(+) + NADH(2-) + 7,9-dihydro-1H-purine-2,6,8(3H)-trione ⇌ 9H-xanthine + H2O + NAD(+)  (intracellular)
   Genes: ABK1_2676 or ABK1_2677

60. urate,NADH:oxygen oxidoreductase (5-hydroxyisourate forming), EC 1.14.13.113
   H(+) + NADH(2-) + dioxygen + 7,9-dihydro-1H-purine-2,6,8(3H)-trione ⇌ 5-hydroxyisouric acid + H2O + NAD(+)  (intracellular)
   Genes: ABK1_3605

61. 5-hydroxyisourate amidohydrolase, EC 3.5.2.17
   H(+) + 5-hydroxy-2-oxo-4-ureido-2,5-dihydro-1H-imidazole-5-carboxylate ⇌ 5-hydroxyisouric acid + H2O  (intracellular)
   Genes: ABK1_3602

62. Urate:oxygen oxidoreductase, EC 1.7.3.3
   H2O + dioxygen + 7,9-dihydro-1H-purine-2,6,8(3H)-trione ⇌ 5-hydroxyisouric acid + hydrogen peroxide  (intracellular)
   Genes: ABK1_3605

63. Guanine aminohydrolase, EC 3.5.4.3
   H(+) + H2O + guanine ⇌ NH4(+) + 9H-xanthine  (intracellular)
   Genes: ABK1_0025

64. Urea amidohydrolase, EC 3.5.1.5
   2 H(+) + urea + H2O ⇌ CO(2) + 2 NH4(+)  (intracellular)
   Genes: ABK1_0999 or ABK1_1000 or ABK1_1001

65. (S)-ureidoglycolate amidohydrolase (decarboxylating), EC 3.5.3.19
   2 H(+) + H2O + (-)-ureidoglycolate ⇌ CO(2) + 2 NH4(+) + glyoxylate  (intracellular)
   Genes: ABK1_3607

66. 2-oxo-4-hydroxy-4-carboxy-5-ureidoimidazoline decarboxylase, EC 4.1.1.-, 4.1.1.n1
   H(+) + 5-hydroxy-2-oxo-4-ureido-2,5-dihydro-1H-imidazole-5-carboxylate ⇌ CO(2) + Allantoin  (intracellular)
   Genes: ABK1_3601

67. Allantoin amidohydrolase, EC 3.5.2.5
   H2O + Allantoin ⇌ H(+) + allantoate  (intracellular)
   Genes: ABK1_3600

68. Allantoate amidinohydrolase, EC 3.5.3.4
   H2O + allantoate ⇌ urea + (-)-ureidoglycolate  (intracellular)
   Genes: ABK1_3606

69. (S)(+)-Allantoin racemase, EC 5.1.99.3
   Allantoin ⇌ Allantoin  (intracellular)
   Genes: ABK1_1940

70. Hypoxanthine:oxygen oxidoreductase, EC 1.17.1.4, 1.17.3.2, 1.2.3.11
   H2O + hypoxanthine + dioxygen ⇌ 9H-xanthine + hydrogen peroxide  (intracellular)
   Genes: ABK1_2676 or ABK1_2677

71. Xanthine:oxygen oxidoreductase, EC 1.17.3.2
   hydrogen peroxide + 7,9-dihydro-1H-purine-2,6,8(3H)-trione ⇌ 9H-xanthine + H2O + dioxygen  (intracellular)
   Genes: ABK1_2676 or ABK1_2677

72. 1-(5'-Phosphoribosyl)-5-amino-4-(N-succinocarboxamide)-imidazole AMP-lyase, EC 4.3.2.2
   (2S)-2-[5-amino-1-(5-O-phosphonato-beta-D-ribosyl)imidazole-4-carboxamido]succinate ⇌ 5-amino-1-(5-phospho-D-ribosyl)imidazole-4-carboxamide(2-) + fumarate(2-)  (intracellular)
   Genes: ABK1_2769

73. 1-(5-Phosphoribosyl)-5-amino-4-carboxyimidazole:L-aspartate ligase (ADP-forming), EC 6.3.2.6
   H(+) + (2S)-2-[5-amino-1-(5-O-phosphonato-beta-D-ribosyl)imidazole-4-carboxamido]succinate + ADP + phosphate ⇌ ATP + L-aspartate(1-) + 5-amino-1-(5-phosphonato-D-ribosyl)imidazole-4-carboxylate  (intracellular)
   Genes: ABK1_3674

74. 5-carboxyamino-1-(5-phospho-D-ribosyl)imidazole carboxymutase, EC 5.4.99.18
   5-amino-1-(5-phosphonato-D-ribosyl)imidazole-4-carboxylate ⇌ 5-carboxylatoamino-1-(5-O-phosphonato-D-ribosyl)imidazole(3-)  (intracellular)
   Genes: ABK1_0034

75. ATP:ADP phosphatransferase, EC 2.4.2.12, 2.7.4.6, 3.6.4.10
   ATP + ADP ⇌ ATP + ADP  (intracellular)
   Genes: ABK1_0539

76. ATP:AMP phosphotransferase, EC 2.7.4.3
   AMP + ATP ⇌ 2 ADP  (intracellular)
   Genes: ABK1_1010

77. ATP:IDP phosphotransferase, EC 2.7.4.6
   H(+) + ATP + IDP ⇌ ITP(3-) + ADP  (intracellular)
   Genes: ABK1_0539

78. guanosine 3'-diphosphate 5'-triphosphate 5'-phosphohydrolase, EC 3.6.1.11, 3.6.1.40
   2 H(+) + guanosine 3',5'-bis(diphosphate) + phosphate ⇌ H(+) + guanosine 3'-diphosphate 5'-triphosphate + H2O  (intracellular)
   Genes: ABK1_0647

79. ATP:GTP 3'-diphosphotransferase, EC 2.7.6.5
   H(+) + AMP + guanosine 3'-diphosphate 5'-triphosphate ⇌ ATP + GTP  (intracellular)
   Genes: ABK1_0619

80. P1,P4-bis(5'-adenosyl)-tetraphosphate nucleotidebisphosphohydrolase, EC 3.6.1.41
   2 H(+) + 2 ADP ⇌ P(1),P(4)-bis(5'-adenosyl) tetraphosphate(4-) + H2O  (intracellular)
   Genes: ABK1_3248

81. ATP:dIDP phosphotransferase, EC 2.7.4.6
   dIDP + ATP ⇌ dITP + ADP  (intracellular)
   Genes: ABK1_0539

82. ATP:adenosine 5'-phosphotransferase, EC 2.7.1.20, 2.7.1.74
   H(+) + AMP + ADP ⇌ adenosine + ATP  (intracellular)
   Genes: ABK1_2252 or ABK1_2761

83. Adenosine 5'-monophosphate phosphohydrolase, EC 3.1.3.1, 3.1.3.2, 3.1.3.31, 3.1.3.5, 3.1.3.6, 3.6.1.11, 3.6.1.5, 3.6.1.9
   adenosine + phosphate ⇌ AMP + H2O  (intracellular)
   Genes: ABK1_2252 or ABK1_2761

Genes: ABK1_0826, ABK1_2330, ABK1_0875, ABK1_0741, ABK1_0743, ABK1_1235, ABK1_1299, ABK1_1968, ABK1_2904, ABK1_1300, ABK1_2903, ABK1_2769, ABK1_3674, ABK1_0400, ABK1_0330, ABK1_0331, ABK1_3303, ABK1_3422, ABK1_0013, ABK1_0278, ABK1_0581, ABK1_0652, ABK1_1485, ABK1_1958, ABK1_2064, ABK1_0539, ABK1_1010, ABK1_1612, ABK1_2252, ABK1_2761, ABK1_0696, ABK1_1603, ABK1_3567, ABK1_0163, ABK1_1432, ABK1_0024, ABK1_3281, ABK1_3421, ABK1_0025, ABK1_3606, ABK1_3600, ABK1_0999, ABK1_1000, ABK1_1001, ABK1_1940, ABK1_3607, ABK1_3602, ABK1_3423, ABK1_0647, ABK1_0619, ABK1_3248, ABK1_0986, ABK1_0987, ABK1_2676, ABK1_2677, ABK1_2880, ABK1_0511, ABK1_2881, ABK1_0300, ABK1_0035, ABK1_0034, ABK1_3601, ABK1_3605, ABK1_2101, ABK1_1323

Subsystem: Purine metabolism